Drug metabolism - other enzymes in Metamycoplasma hominis ATCC 27545
Subsystem of 1267000.5 (emmamglass/PATHGENN), a genome-scale metabolic model of Metamycoplasma hominis ATCC 27545. It holds 6 reactions and 4 genes.
The model file names no subsystems; reactions are grouped by the subsystem or pathway that their identifiers have in BiGG, VMH, KEGG or MetaCyc, so a group may be only a fragment of its pathway.
Gene identifiers with a prefix, such as mhom:MLBD4_01520, appear to be sequence matches in KEGG and can belong to other species.

- 5'-Deoxy-5-fluorocytidine + H2O + H+ <-> Doxifluridine + NH3 in the cytosol. 5'-deoxy-5-fluorocytidine aminohydrolase (EC 3.5.4.5), encoded by mhom:MLBD4_01520.
- 6-Methylmercaptopurine + PRPP <-> 6-Methylthioinosine-5'-monophosphate + PPi + H+ in the cytosol. 6-Methylthiopurine 5'-Monophosphate Ribonucleotide:Diphosphate Phospho-D-Ribosyltransferase (EC 2.4.2.8), encoded by mhom:MLBD4_01100.
- Mercaptopurine + PRPP <-> 6-Thioinosine 5'-monophosphate + PPi + H+ in the cytosol. 6-Thioinosine 5'-Monophosphate:Diphosphate Phospho-D-Ribosyltransferase (EC 2.4.2.8), encoded by mhom:MLBD4_01100.
- H2O + NAD + 6-Thioinosine 5'-monophosphate <-> 6-Thioxanthine 5'-monophosphate + NADH + H+ in the cytosol. 6-thioinosine 5'-monophosphate:NAD+ oxidoreductase (EC 1.1.1.205), encoded by cbo:CBO3296.
- Thioguanine + PRPP <-> 6-Thioguanosine monophosphate + PPi + H+ in the cytosol. 6-Thioguanosine Monophosphate:Diphosphate Phospho-D-Ribosyltransferase (EC 2.4.2.8), encoded by mhom:MLBD4_01100.
- Floxuridine + ATP <-> 5-Fluorodeoxyuridine monophosphate + ADP + H+ in the cytosol. ATP:5-fluorodeoxyuridine 5'-phosphotransferase (EC 2.7.1.21), encoded by mho:MHO_0550.